Organism: Bos taurus
Category: Metabolite Pathway / Metabolic
Propagated by homology from SMP0016668

Summary:
A triglyceride (TG, triacylglycerol, TAG, or triacylglyceride) is an ester derived from glycerol and three fatty acids. Triglycerides are the main constituents of body fat in humans and other animals, as well as vegetable fat. They are also present in the blood to enable the bidirectional transference of adipose fat and blood glucose from the liver, and are a major component of human skin oils. (Wikipedia) De novo biosynthesis of triglycerides is also known as the phosphatidic acid pathway, and it is mainly associated with the liver and adipose tissue. All membrane-localized enzymes are coloured dark green in the image. First, dihydroxyacetone phosphate (or glycerone phosphate) from glycolysis is used by the cytosolic enzyme glycerol-3-phosphate dehydrogenase [NAD(+)] to synthesize sn-glycerol 3-phosphate. Second, the mitochondrial outer membrane enzyme glycerol-3-phosphate acyltransferase esterifies an acyl-group to the sn-1 position of sn-glycerol 3-phosphate to form 1-acyl-sn-glycerol 3-phosphate (lysophosphatidic acid or LPA). The next three steps are localized to the endoplasmic reticulum membrane. The enzyme 1-acyl-sn-glycerol-3-phosphate acyltransferase converts LPA into phosphatidic acid (1,2-diacyl-sn-glycerol 3-phosphate) by esterifying an acyl-group to the sn-2 position of the glycerol backbone. Next, magnesium-dependent phosphatidate phosphatase catalyzes the conversion of phosphatidic acid into diacylglycerol. Last, the enzyme diacylglycerol O-acyltransferase synthesizes triacylglycerol from diacylglycerol and a fatty acyl-CoA.

Reactions among these elements:
1. Dihydroxyacetone phosphate + NADH => Glycerol 3-phosphate + NAD; enzyme: Glycerol-3-phosphate dehydrogenase [NAD(+)], cytoplasmic (GPD1)
2. Tetradecanoyl-CoA  + Glycerol 3-phosphate => Coenzyme A + LysoPA(14:0/0:0); enzyme: Glycerol-3-phosphate acyltransferase (GNPAT), glycerol-3-phosphate acyltransferase
3. LysoPA(14:0/0:0) + Arachidonyl-CoA => Coenzyme A + PA(14:0/20:4(5Z,8Z,11Z,14Z)); enzyme: 1-Acyl-sn-glycerol-3-phosphate acyltransferase (AGPAT1)
4. PA(14:0/20:4(5Z,8Z,11Z,14Z)) + Water => DG(14:0/20:4(5Z,8Z,11Z,14Z)/0:0) + Phosphate; enzyme: Phosphatidate phosphatase
5. DG(14:0/20:4(5Z,8Z,11Z,14Z)/0:0) + Linoleoyl-CoA => TG(14:0/20:4(5Z,8Z,11Z,14Z)/18:2(9Z,12Z)) + Coenzyme A; enzyme: Diacylglycerol O-acyltransferase

Proteins:
Glycerol-3-phosphate dehydrogenase [NAD(+)], cytoplasmic (GPD1, Q5EA88)

Metabolites:
Arachidonyl-CoA; Coenzyme A; DG(14:0/20:4(5Z,8Z,11Z,14Z)/0:0); Dihydroxyacetone phosphate; Glycerol 3-phosphate; Hydrogen Ion; Linoleoyl-CoA; LysoPA(14:0/0:0); NAD; NADH; PA(14:0/20:4(5Z,8Z,11Z,14Z)); Phosphate; Tetradecanoyl-CoA ; TG(14:0/20:4(5Z,8Z,11Z,14Z)/18:2(9Z,12Z)); Water

References:
PMID 16305752, PMID 16276094, PMID 11860120, PMID 19393038, PMID 11827942, PMID 12077321

Pathway: De Novo Triacylglycerol Biosynthesis TG(14:0/20:4(5Z,8Z,11Z,14Z)/18:2(9Z,12Z)) (SMP0151250)